Pyruvate metabolism in Helicobacter pylori UM032
Subsystem of 1311573.5 (emmamglass/PATHGENN), a genome-scale metabolic model of Helicobacter pylori UM032. It holds 6 reactions and 9 genes.
The model file names no subsystems; reactions are grouped by the subsystem or pathway that their identifiers have in BiGG, VMH, KEGG or MetaCyc, so a group may be only a fragment of its pathway.
The model names genes by KEGG entries, such as hpyr:K747_09125. These are probably homologs, not this organism's own genes.

reaction | equation | compartment | EC | gene rule | PMID
ATP:pyruvate, water phosphotransferase | H2O + ATP + Pyruvate -> Phosphate + AMP + Phosphoenolpyruvate + 3 H+ | cytosol | 2.7.9.2 | hpyr:K747_09125 or hpys:HPSA20_0139 | -
Glyoxalase Ii | (R)-S-Lactoylglutathione + H2O <-> GSH + D-Lactate + H+ | cytosol | 3.1.2.6 | crs:FQB35_10115 or roc:HF520_14930 or hpyr:K747_11365 | -
(S)-Malate:(acceptor) oxidoreductase | L-Malate + FAD <-> Oxaloacetate + FADH2 | cytosol | 1.1.5.4 | hpyr:K747_09045 | -
Acylphosphatase | H2O + Acetylphosphate -> Phosphate + Acetate + H+ | cytosol | 3.6.1.7 | eca:ECA1761 | -
ATP:acetate adenylyltransferase | ATP + Acetate -> Acetyl adenylate + PPi | cytosol | 6.2.1.1 | lok:Loa_02491 or hpyr:K747_10705 | -
Acetyl Adenylate:Coa Acetyltransferase | CoA + Acetyl adenylate <-> AMP + Acetyl-CoA + H+ | cytosol | 6.2.1.1 | lok:Loa_02491 or hpyr:K747_10705 | -

Genes: hpyr:K747_09125, hpys:HPSA20_0139, crs:FQB35_10115, roc:HF520_14930, hpyr:K747_11365, lok:Loa_02491, hpyr:K747_10705, hpyr:K747_09045, eca:ECA1761